Nucleotide interconversion in Bacillus firmus DS1
Subsystem of AGORA 1.03 Bacillus firmus DS1, a genome-scale metabolic model of Bacillus firmus DS1. It holds 64 reactions and 45 genes.

- 2,3-cyclic UMP(1-) + H2O → 3-UMP(2-) + H+ in the cytosol. 2,3-Cyclic UMP 3-nucleotidohydrolase, encoded by g.209412.CDS.1379 or g.209412.CDS.3640 or g.209412.CDS.803.
- 2,3-Cyclic CMP + H2O → 3-cmp + H+ in the cytosol. 2,3-Cyclic CMP 3-nucleotidohydrolase, encoded by g.209412.CDS.3640 or g.209412.CDS.803 or g.209412.CDS.1379.
- 2,3-Cyclic AMP + H2O → 3-AMP(2-) + H+ in the cytosol. 2,3-Cyclic AMP 3-nucleotidohydrolase, encoded by g.209412.CDS.803 or g.209412.CDS.3640 or g.209412.CDS.1379.
- 2,3-Cyclic GMP + H2O → 3-GMP + H+ in the cytosol. 2,3-Cyclic GMP 3-nucleotidohydrolase, encoded by g.209412.CDS.803 or g.209412.CDS.3640 or g.209412.CDS.1379.
- ATP + Deoxycytidine ⇌ ADP + dCMP + H+ in the cytosol. deoxycytidine kinase, no gene assigned.
- ATP + dCMP ⇌ ADP + dCDP in the cytosol. Cytidylate Kinase (dCMP) (EC 2.7.4.13, 2.7.4.14, 2.7.4.25), encoded by g.209412.CDS.2156.
- ATP + dCDP ⇌ ADP + dCTP in the cytosol. Nucleoside-Diphosphate Kinase (ATP:dCDP) (EC 2.7.4.6), encoded by g.209412.CDS.2550.
- AMP + ATP ⇌ 2 ADP in the cytosol. Adenylate Kinase (EC 2.7.4.3), encoded by g.209412.CDS.4811.
- ATP → 3,5-cyclic AMP(1-) + Diphosphate in the cytosol. Adenylate Cyclase (EC 4.6.1.1), encoded by g.209412.CDS.809 or g.209412.CDS.809.
- ADPribose + H2O → AMP + 2 H+ + alpha-D-Ribose 5-phosphate in the cytosol. ADPribose Diphosphatase (EC 3.6.1.13), encoded by g.209412.CDS.2967 or g.209412.CDS.2765.
- L-aspartate(1-) + GTP + IMP → N6-(1,2-Dicarboxyethyl)-AMP + GDP + 2 H+ + phosphate in the cytosol. Adenylosuccinate Synthase (EC 6.3.4.4), encoded by g.209412.CDS.1349.
- H2O + adenosine 3,5-bismonophosphate(4-) → AMP + phosphate in the cytosol. 3, 5-Bisphosphate Nucleotidase (EC 3.1.3.7, 3.1.3.97), encoded by unknown gene.
- ATP + Cytidine → ADP + CMP + H+ in the cytosol. ATPcytidine 5-Phosphotransferase (EC 2.7.1.213, 2.7.1.48), encoded by g.209412.CDS.3247.
- Cytidine + GTP → CMP + GDP + H+ in the cytosol. cytidine kinase (GTP) (EC 2.7.1.213, 2.7.1.48), encoded by g.209412.CDS.3247.
- ATP + CMP ⇌ ADP + CDP in the cytosol. Cytidylate Kinase (CMP) (EC 2.7.4.14, 2.7.4.25), encoded by g.209412.CDS.2156.
- ATP + CDP ⇌ ADP + CTP in the cytosol. Nucleoside-Diphosphate Kinase (ATP:CDP) (EC 2.7.4.6), encoded by g.209412.CDS.2550.
- CDP + Reduced thioredoxin → dCDP + H2O + Oxidized thioredoxin in the cytosol. Ribonucleoside-Diphosphate Reductase (CDP) (EC 1.17.4.1), encoded by g.209412.CDS.2273 or g.209412.CDS.2829.
- ATP + Deoxyuridine → ADP + dUMP + H+ in the cytosol. Deoxyuridine Kinase (ATP:Deoxyuridine) (EC 2.7.1.145, 2.7.1.21), encoded by g.209412.CDS.1002.
- dUMP + 5,10-Methylenetetrahydrofolate → 7,8-Dihydrofolate + dTMP in the cytosol. Thymidylate Synthase (EC 2.1.1.45), encoded by g.209412.CDS.3725.
- ATP + dTMP → ADP + dTDP in the cytosol. DTMP Kinase (EC 2.7.4.12, 2.7.4.13, 2.7.4.9), encoded by g.209412.CDS.4779.
- ATP + dTDP ⇌ ADP + dTTP in the cytosol. Nucleoside-Diphosphate Kinase (ATP:dTDP) (EC 2.7.4.6), encoded by g.209412.CDS.2550.
- ATP + dUMP ⇌ ADP + dUDP in the cytosol. ATP:dUMP Phosphotransferase, encoded by g.209412.CDS.1428 or g.209412.CDS.1573.
- ATP + dUDP ⇌ ADP + dUTP in the cytosol. Nucleoside-Diphosphate Kinase (ATP:dUDP) (EC 2.7.4.6), encoded by g.209412.CDS.2550.
- Deoxyuridine + phosphate ⇌ 2-Deoxy-D-ribose 1-phosphate + uracil in the cytosol. Deoxyuridine Phosphorylase (EC 2.4.2.1, 2.4.2.2, 2.4.2.3), encoded by (g.209412.CDS.2997 or g.209412.CDS.1992) or g.209412.CDS.2904.
- H2O + IMP + NAD+ → H+ + NADH + Xanthosine 5-phosphate in the cytosol. IMP Dehydrogenase (EC 1.1.1.205), encoded by g.209412.CDS.5275.
- ATP + L-glutamine + H2O + Xanthosine 5-phosphate → AMP + L-glutamate(1-) + GMP + 2 H+ + Diphosphate in the cytosol. GMP Synthase (EC 6.3.5.2), encoded by g.209412.CDS.4042.
- ATP + GMP ⇌ ADP + GDP in the cytosol. Guanylate Kinase (GMP:ATP) (EC 2.7.4.8), encoded by g.209412.CDS.1573 or g.209412.CDS.1573.
- dATP + GMP ⇌ dADP + GDP in the cytosol. guanylate kinase (GMPdATP) (EC 2.7.4.8), encoded by g.209412.CDS.1573.
- ATP + dADP ⇌ ADP + dATP in the cytosol. Nucleoside-Diphosphate Kinase (ATP:dADP) (EC 2.7.4.6), encoded by g.209412.CDS.2550.
- ATP + dAMP(2-) ⇌ ADP + dADP in the cytosol. ATP:AMP Phosphotransferase Ec:2.7.4.11, encoded by g.209412.CDS.4811.
- GMP + H2O → Guanosine + phosphate in the cytosol. 5-Nucleotidase (GMP) (EC 3.1.3.5), encoded by g.209412.CDS.1465 or g.209412.CDS.4848 or g.209412.CDS.3177 or g.209412.CDS.3597.
- Guanosine + H2O → Guanine + D-ribose in the cytosol. Guanosine ribohydrolase (EC 3.2.2.1, 3.2.2.8), encoded by g.209412.CDS.3501 or g.209412.CDS.3731.
- Guanosine + H2O + H+ ⇌ Ammonium + xanthosine in the cytosol. Guanosine Aminohydrolase (EC 3.5.4.15), encoded by g.209412.CDS.1543.
- phosphate + xanthosine ⇌ alpha-D-Ribose 1-phosphate + Xanthine in the cytosol. Purine-Nucleoside Phosphorylase (Xanthosine) (EC 2.4.2.-, 2.4.2.1), encoded by g.209412.CDS.2997 or g.209412.CDS.1992.
- Adenosine + phosphate ⇌ Adenine + alpha-D-Ribose 1-phosphate in the cytosol. Purine-Nucleoside Phosphorylase (Adenosine) (EC 2.4.2.1), encoded by g.209412.CDS.2997 or g.209412.CDS.1992.
- Adenine + H2O + H+ → Hypoxanthine + Ammonium in the cytosol. adenine deaminase (EC 3.5.4.2), encoded by g.209412.CDS.4896 or g.209412.CDS.4956 or g.209412.CDS.4761.
- H2O + Hypoxanthine + NAD+ → H+ + NADH + Xanthine in the cytosol. hypoxanthine dehydrogenase (EC 1.17.1.4), encoded by g.209412.CDS.4404 or g.209412.CDS.4408 or g.209412.CDS.3972.
- H2O + xanthosine → D-ribose + Xanthine in the cytosol. Xanthosine hydrolase (EC 3.2.2.1), encoded by g.209412.CDS.3501 or g.209412.CDS.3731.
- H2O + Xanthosine 5-phosphate → phosphate + xanthosine in the cytosol. 5-Nucleotidase (XMP) (EC 3.1.3.5), encoded by g.209412.CDS.1465 or g.209412.CDS.4848 or g.209412.CDS.3177 or g.209412.CDS.3597.
- H2O + Inosine → Hypoxanthine + D-ribose in the cytosol. Inosine hydrolase (EC 3.2.2.1, 3.2.2.2, 3.2.2.8), encoded by g.209412.CDS.3731 or g.209412.CDS.3501.
- ATP + GDP ⇌ ADP + GTP in the cytosol. Nucleoside-Diphosphate Kinase (ATP:GDP) (EC 2.7.4.6), encoded by g.209412.CDS.2550.
- ATP + UDP ⇌ ADP + UTP in the cytosol. Nucleoside-Diphosphate Kinase (ATP:UDP) (EC 2.7.4.6), encoded by g.209412.CDS.2550.
- ATP + Ammonium + UTP → ADP + CTP + 2 H+ + phosphate in the cytosol. CTP Synthase (NH3) (EC 6.3.4.2), encoded by g.209412.CDS.1297 or g.209412.CDS.2657.
- Cytidine + UTP → CMP + H+ + UDP in the cytosol. UTPcytidine 5-phosphotransferase, encoded by g.209412.CDS.3247.
- AMP + H2O → Adenosine + phosphate in the cytosol. 5-Nucleotidase (AMP) (EC 3.1.3.5), encoded by g.209412.CDS.3177 or g.209412.CDS.4848 or g.209412.CDS.1465 or g.209412.CDS.3597.
- Adenosine + ATP → ADP + AMP + H+ in the cytosol. Adenosine Kinase (EC 2.7.1.20, 2.7.1.74), encoded by g.209412.CDS.2166.
- ADP + Reduced thioredoxin → dADP + H2O + Oxidized thioredoxin in the cytosol. Ribonucleoside-Diphosphate Reductase (ADP) (EC 1.17.4.1), encoded by g.209412.CDS.2273 or g.209412.CDS.2829.
- GDP + Reduced thioredoxin → dGDP + H2O + Oxidized thioredoxin in the cytosol. Ribonucleoside-Diphosphate Reductase (GDP) (EC 1.17.4.1), encoded by g.209412.CDS.2273 or g.209412.CDS.2829.
- ATP + dGMP ⇌ ADP + dGDP in the cytosol. Deoxyguanylate Kinase (dGMP:ATP) (EC 2.7.4.12, 2.7.4.13, 2.7.4.8), encoded by g.209412.CDS.1573 or g.209412.CDS.1573.
- ATP + dGDP ⇌ ADP + dGTP in the cytosol. Nucleoside-Diphosphate Kinase (ATP:dGDP) (EC 2.7.4.6), encoded by g.209412.CDS.2550.
- dGTP + H2O → Deoxyguanosine + triphosphate(5-) in the cytosol. Nucleoside triphosphate tripolyhydrolase (EC 3.1.5.1), encoded by g.209412.CDS.1133.
- ATP + Deoxyguanosine → ADP + dGMP + H+ in the cytosol. ATP:Deoxyguanosine 5-Phosphotransferase, encoded by ((g.209412.CDS.5115 or g.209412.CDS.5244) and (g.209412.CDS.5244 or g.209412.CDS.5115)) or (g.209412.CDS.5115 or g.209412.CDS.5244).
- dGMP + H2O → Deoxyguanosine + phosphate in the cytosol. 5-Nucleotidase (dGMP) (EC 3.1.3.5, 3.1.3.89), encoded by g.209412.CDS.3597 or g.209412.CDS.4848 or g.209412.CDS.1465 or g.209412.CDS.3177.
- AMP + triphosphate(5-) ⇌ ADP + Diphosphate in the cytosol. adenylate kinase (Inorganic triphosphate) (EC 2.7.4.3), encoded by g.209412.CDS.4811.
- Reduced thioredoxin + UDP → dUDP + H2O + Oxidized thioredoxin in the cytosol. Ribonucleoside-Diphosphate Reductase (UDP) (EC 1.17.4.1), encoded by g.209412.CDS.2273 or g.209412.CDS.2829.
- ATP + H+ + sulfate → 5-adenylyl sulfate(2-) + Diphosphate in the cytosol. Sulfate Adenylyltransferase (EC 2.7.7.4), encoded by g.209412.CDS.2544.
- 5-adenylyl sulfate(2-) + ATP → ADP + H+ + Phosphoadenosine phosphosulfate in the cytosol. Adenylyl-Sulfate Kinase (EC 2.7.1.25), encoded by g.209412.CDS.2846.
- ATP + Thymidine → ADP + dTMP + H+ in the cytosol. Thymidine Kinase (ATP:Thymidine) (EC 2.7.1.145, 2.7.1.21), encoded by g.209412.CDS.1002.
- ATP + UMP ⇌ ADP + UDP in the cytosol. UMP Kinase (EC 2.7.4.14, 2.7.4.22, 2.7.4.4), encoded by g.209412.CDS.1428 or g.209412.CDS.4811 or g.209412.CDS.1573.
- Cytidine + ITP(3-) → CMP + H+ + IDP(3-) in the cytosol. ITPcytidine 5-phosphotransferase, encoded by g.209412.CDS.2156.
- ATP + IDP(3-) ⇌ ADP + ITP(3-) in the cytosol. Nucleoside-Diphosphate Kinase (ATP:IDP) (EC 2.7.4.6), encoded by g.209412.CDS.2550.
- 2-deoxyadenosine + H2O + H+ → Deoxyinosine + Ammonium in the cytosol. Deoxyadenosine Deaminase (EC 3.5.4.4), encoded by g.209412.CDS.3460.
- ATP + 2-deoxyadenosine → ADP + dAMP(2-) + H+ in the cytosol. Deoxyadenosine Kinase (EC 2.7.1.145, 2.7.1.74, 2.7.1.76), encoded by (g.209412.CDS.5244 or g.209412.CDS.5115) and (g.209412.CDS.5115 or g.209412.CDS.5244).
- dAMP(2-) + H2O → 2-deoxyadenosine + phosphate in the cytosol. 5-Nucleotidase (dAMP) (EC 3.1.3.5, 3.1.3.89), encoded by g.209412.CDS.3597 or g.209412.CDS.1465 or g.209412.CDS.4848 or g.209412.CDS.3177.